# Metabolic pathways - Nitrospirillum viridazoti (part 8 of 9)
KEGG pathway nao01100
Organism: Nitrospirillum viridazoti (Prokaryotes > Bacteria > Alphaproteobacteria > Nitrospirillum)
Genes are placed on KEGG's reference pathway by orthology. The organism may not use every step.

## Further reactions
  Formate <=> CO2. Formate + NAD+ <=> H+ + CO2 + NADH (R00519, EC 1.17.1.9). Catalysed by formate dehydrogenase major subunit: fdnG (Y958_18885), Y958_18890, Y958_22525; formate dehydrogenase iron-sulfur subunit: fdxH (Y958_18880), Y958_22520; formate dehydrogenase subunit delta: Y958_22535; formate dehydrogenase subunit gamma: Y958_18875, Y958_22515.
  Formate <=> Oxalate. Oxalate <=> Formate + CO2 (R00522, EC 4.1.1.2). Catalysed by oxalate decarboxylase: Y958_08235, Y958_17840.
  4-Guanidinobutanamide <=> 4-Guanidinobutanoate. 4-Guanidinobutanamide + H2O <=> 4-Guanidinobutanoate + Ammonia (R03180, EC 3.5.1.4). Catalysed by amidase: Y958_15010.
  L-Arginine <=> D-Arginine (R00567, EC 5.1.1.10). Catalysed by amino-acid racemase: Y958_20930.
  D-Arginine <=> 5-Guanidino-2-oxopentanoate. D-Arginine + 2-Oxo acid <=> 5-Guanidino-2-oxopentanoate + D-Amino acid (R02924, EC 2.6.1.21). Catalysed by D-alanine transaminase: Y958_07795.
  Indole <=> L-Tryptophan. L-Serine + Indole <=> L-Tryptophan + H2O (R00674, EC 4.2.1.20). Catalysed by tryptophan synthase alpha chain: Y958_13425; tryptophan synthase beta chain: trpB.
  Pyridoxal phosphate <=> Pyridoxamine phosphate. Pyridoxamine phosphate + H2O + Oxygen <=> Pyridoxal phosphate + Ammonia + Hydrogen peroxide (R00277, EC 1.4.3.5). Catalysed by pyridoxamine 5'-phosphate oxidase: pdxH.
  D-Glucono-1,5-lactone <=> D-Glucose. D-Glucose + Ubiquinone <=> D-Glucono-1,5-lactone + Ubiquinol (R06620, EC 1.1.5.2). Catalysed by quinoprotein glucose dehydrogenase: Y958_25010, Y958_25850.
  2-Dehydro-3-deoxy-D-gluconate <=> (4S)-4,6-Dihydroxy-2,5-dioxohexanoate. 2-Dehydro-3-deoxy-D-gluconate + NAD+ <=> (4S)-4,6-Dihydroxy-2,5-dioxohexanoate + NADH + H+ (R01542, EC 1.1.1.127). Catalysed by 2-dehydro-3-deoxy-D-gluconate 5-dehydrogenase: kduD (Y958_07625).
  O-Phospho-L-serine <=> L-Cysteine. O-Phospho-L-serine + Hydrogen sulfide <=> L-Cysteine + Orthophosphate (R07274, EC 2.5.1.47). Catalysed by cysteine synthase: cysK, Y958_19235.
  N-Formyl-4-amino-5-aminomethyl-2-methylpyrimidine <=> 4-Amino-5-aminomethyl-2-methylpyrimidine. N-Formyl-4-amino-5-aminomethyl-2-methylpyrimidine + H2O <=> 4-Amino-5-aminomethyl-2-methylpyrimidine + Formate (R11313, EC 3.5.1.-). Catalysed by formylaminopyrimidine deformylase: Y958_23475.
  Tryptamine <=> Indole-3-acetaldehyde. Tryptamine + H2O + Oxygen <=> Indole-3-acetaldehyde + Ammonia + Hydrogen peroxide (R02173, EC 1.4.3.4). Catalysed by monoamine oxidase: Y958_10275, Y958_15000, Y958_21550.
  Androstenedione <=> Androsta-1,4-diene-3,17-dione. Androstenedione + Acceptor <=> Androsta-1,4-diene-3,17-dione + Reduced acceptor (R09884, EC 1.3.99.4). Catalysed by 3-oxosteroid 1-dehydrogenase: Y958_14880.
  3-Hydroxy-9,10-secoandrosta-1,3,5(10)-triene-9,17-dione <=> 3,4-Dihydroxy-9,10-secoandrosta-1,3,5(10)-triene-9,17-dione. 3-Hydroxy-9,10-secoandrosta-1,3,5(10)-triene-9,17-dione + Reduced FMN + Oxygen <=> 3,4-Dihydroxy-9,10-secoandrosta-1,3,5(10)-triene-9,17-dione + FMN + H2O (R09819, EC 1.14.14.12). Catalysed by 3-hydroxy-9,10-secoandrosta-1,3,5(10)-triene-9,17-dione monooxygenase: Y958_15320, Y958_27290.
  3-[(3aS,4S,7aS)-7a-Methyl-1,5-dioxo-octahydro-1H-inden-4-yl]propanoate <=> 3-[(3aS,4S,7aS)-7a-Methyl-1,5-dioxo-octahydro-1H-inden-4-yl]propanoyl-CoA. ATP + 3-[(3aS,4S,7aS)-7a-Methyl-1,5-dioxo-octahydro-1H-inden-4-yl]propanoate + CoA <=> AMP + Diphosphate + 3-[(3aS,4S,7aS)-7a-Methyl-1,5-dioxo-octahydro-1H-inden-4-yl]propanoyl-CoA (R10769, EC 6.2.1.41). Catalysed by HIP---CoA ligase: Y958_14665.
  Thymine <=> Thymidine. Thymidine + Orthophosphate <=> Thymine + 2-Deoxy-D-ribose 1-phosphate (R01570, EC 2.4.2.4). Catalysed by thymidine phosphorylase: deoA (Y958_01965).
  dTTP <=> dTMP. dTTP + H2O <=> dTMP + Diphosphate (R11323, EC 3.6.1.9, 3.6.1.-). Catalysed by nucleoside triphosphate diphosphatase: Y958_07735; nucleoside triphosphate pyrophosphatase: Y958_00200, maf.
  Thymidine <=> dTMP. dTMP + H2O <=> Thymidine + Orthophosphate (R01569, EC 3.1.3.5, 3.1.3.89, 3.1.3.-). Catalysed by 5'/3'-nucleotidase: Y958_08875, Y958_17595; 5'-nucleotidase: Y958_17460; pyrimidine 5'-nucleotidase: Y958_22625.
  7,8-Diaminononanoate <=> 8-Amino-7-(carboxyamino)nonanoate. 7,8-Diaminononanoate + CO2 <=> 8-Amino-7-(carboxyamino)nonanoate (R12933, EC 6.3.3.3). Catalysed by dethiobiotin synthetase: bioD.
  Pimeloyl-CoA <=> 6-Carboxyhex-2-enoyl-CoA. Pimeloyl-CoA + NAD+ <=> 6-Carboxyhex-2-enoyl-CoA + NADH + H+ (R05311, EC 1.3.1.62). Catalysed by pimeloyl-CoA dehydrogenase large subunit: Y958_14840; pimeloyl-CoA dehydrogenase small subunit: Y958_14845.
  3-Hydroxypimeloyl-CoA <=> 3-Oxopimeloyl-CoA. 3-Hydroxypimeloyl-CoA + NAD+ <=> 3-Oxopimeloyl-CoA + NADH + H+ (R05305, EC 1.1.1.35). Catalysed by 3-hydroxyacyl-CoA dehydrogenase / enoyl-CoA hydratase / 3-hydroxybutyryl-CoA epimerase: Y958_18470; 3-hydroxyacyl-CoA dehydrogenase: Y958_02730, Y958_14360, Y958_14865, Y958_16430.
  3-Oxopimeloyl-CoA <=> Glutaryl-CoA. 3-Oxopimeloyl-CoA + CoA <=> Glutaryl-CoA + Acetyl-CoA (R05586, EC 2.3.1.16). Catalysed by acetyl-CoA acyltransferase: Y958_14765, Y958_02725.
  Biotin <=> Biotinyl-5'-AMP. ATP + Biotin <=> Diphosphate + Biotinyl-5'-AMP (R01074, EC 6.3.4.15). Catalysed by BirA family transcriptional regulator, biotin operon repressor / biotin---[acetyl-CoA-carboxylase] ligase: Y958_20225.
  Biotinyl-5'-AMP <=> Holo-[carboxylase]. Biotinyl-5'-AMP + Apo-[carboxylase] <=> AMP + Holo-[carboxylase] (R05145, EC 6.3.4.15). Catalysed by BirA family transcriptional regulator, biotin operon repressor / biotin---[acetyl-CoA-carboxylase] ligase: Y958_20225.
  Allantoate <=> (S)-Ureidoglycine. Allantoate + H2O <=> (S)-Ureidoglycine + Ammonia + CO2 (R02423, EC 3.5.3.9). Catalysed by allantoate deiminase: Y958_22350.
  Urea <=> HCO3-. Urea + 2 H2O <=> HCO3- + 2 Ammonia (R13420, EC 3.5.1.5). Catalysed by urease subunit alpha: ureC (Y958_22440); urease subunit beta: Y958_22435; urease subunit gamma: Y958_22430.
  HCO3- <=> CO2. HCO3- + H+ <=> CO2 + H2O (R10092, EC 4.2.1.1). Catalysed by carbonic anhydrase: Y958_02670, Y958_18240.
  Starch <=> alpha-D-Glucose. Starch + H2O <=> D-Glucose + Starch (R01790, EC 3.2.1.3). Catalysed by glucoamylase: Y958_27450.
  Maltose <=> D-Glucose. Maltose + H2O <=> 2 D-Glucose (R00028, EC 3.2.1.20). Catalysed by alpha-glucosidase: Y958_27465, Y958_27470.
  Tetrahydrobiopterin <=> 4a-Hydroxytetrahydrobiopterin. L-Phenylalanine + Tetrahydrobiopterin + Oxygen <=> L-Tyrosine + 4a-Hydroxytetrahydrobiopterin (R07211, EC 1.14.16.1). Catalysed by phenylalanine-4-hydroxylase: Y958_12200.
  4a-Hydroxytetrahydrobiopterin <=> Dihydrobiopterin. 4a-Hydroxytetrahydrobiopterin <=> Dihydrobiopterin + H2O (R04734, EC 4.2.1.96). Catalysed by 4a-hydroxytetrahydrobiopterin dehydratase: Y958_16185.
  Tetrahydrobiopterin <=> 7,8-Dihydrobiopterin. Tetrahydrobiopterin + NADP+ <=> 7,8-Dihydrobiopterin + NADPH + H+ (R11765, EC 1.5.1.3). Catalysed by dihydrofolate reductase: Y958_10385.
  Naringenin 7-O-beta-D-glucoside <=> Naringin. Naringin + H2O <=> Naringenin 7-O-beta-D-glucoside + beta-L-Rhamnose (R13064, EC 3.2.1.40). Catalysed by alpha-L-rhamnosidase: Y958_05050.
  Naringenin <=> Naringenin 7-O-beta-D-glucoside. Naringenin 7-O-beta-D-glucoside + H2O <=> Naringenin + beta-D-Glucose (R13081, EC 3.2.1.21). Catalysed by beta-glucosidase: Y958_05200, Y958_05675, Y958_17255, Y958_17260, Y958_17345, Y958_22170, Y958_23595, Y958_24790, Y958_29630, Y958_30005, Y958_30410; beta-glucosidase: Y958_03130, Y958_27030.
  Tyramine <=> 4-Hydroxyphenylacetaldehyde. Tyramine + H2O + Oxygen <=> 4-Hydroxyphenylacetaldehyde + Ammonia + Hydrogen peroxide (R02382, EC 1.4.3.4, 1.4.3.-). Catalysed by monoamine oxidase: Y958_10275, Y958_15000, Y958_21550; tyramine oxidase subunit A: Y958_15275; tyramine oxidase subunit B: Y958_15265.
  (2R)-3-Sulfolactate <=> 3-Sulfopyruvate. (2R)-3-Sulfolactate + NADP+ <=> 3-Sulfopyruvate + NADPH + H+ (R07137, EC 1.1.1.338). Catalysed by (2R)-3-sulfolactate dehydrogenase (NADP+): Y958_25125.
  (S)-4-Hydroxymandelonitrile <=> Dhurrin. Dhurrin + H2O <=> (S)-4-Hydroxymandelonitrile + beta-D-Glucose (R10035, EC 3.2.1.21). Catalysed by beta-glucosidase: Y958_05200, Y958_05675, Y958_17255, Y958_17260, Y958_17345, Y958_22170, Y958_23595, Y958_24790, Y958_29630, Y958_30005, Y958_30410; beta-glucosidase: Y958_03130, Y958_27030.
  3-Dehydrosphinganine <=> Oxidized ceramide. 3-Dehydrosphinganine + Acyl-CoA <=> Oxidized ceramide + CoA (R13552, EC 2.3.1.-). Catalysed by bacterial ceramide synthase: Y958_26640.
  Reduced FMN <=> FMN. Reduced FMN + NADP+ <=> FMN + NADPH + H+ (R05706, EC 1.5.1.38). Catalysed by FMN reductase: Y958_05195.
  Reduced FMN <=> Dimethylbenzimidazole. Reduced FMN + Oxygen <=> Dimethylbenzimidazole + D-Erythrose 4-phosphate + H2O (R09083, EC 1.13.11.79). Catalysed by 5,6-dimethylbenzimidazole synthase: bluB (Y958_27810).
  Reduced FMN <=> Prenylated FMNH2. Dimethylallyl phosphate + Reduced FMN <=> Prenylated FMNH2 + Orthophosphate (R11225, EC 2.5.1.129). Catalysed by flavin prenyltransferase: Y958_09845.
  S-(Hydroxymethyl)glutathione <=> S-Formylglutathione. S-(Hydroxymethyl)glutathione + NAD+ <=> S-Formylglutathione + NADH + H+ (R06983, EC 1.1.1.284). Catalysed by S-(hydroxymethyl)glutathione dehydrogenase / alcohol dehydrogenase: Y958_19165.
  S-Formylglutathione <=> Formate. S-Formylglutathione + H2O <=> Formate + Glutathione (R00527, EC 3.1.2.12). Catalysed by S-formylglutathione hydrolase: fghA (Y958_19160).
  Molybdoenzyme molybdenum cofactor <=> Guanylyl molybdenum cofactor. Molybdoenzyme molybdenum cofactor + GTP <=> Guanylyl molybdenum cofactor + Diphosphate (R11581, EC 2.7.7.77). Catalysed by molybdenum cofactor guanylyltransferase: Y958_20025.
  Molybdoenzyme molybdenum cofactor <=> Cytidylyl molybdenum cofactor. Molybdoenzyme molybdenum cofactor + CTP <=> Cytidylyl molybdenum cofactor + Diphosphate (R11582, EC 2.7.7.76). Catalysed by molybdenum cofactor cytidylyltransferase: Y958_18405.
  Dopamine <=> 3,4-Dihydroxyphenylacetaldehyde. Dopamine + H2O + Oxygen <=> 3,4-Dihydroxyphenylacetaldehyde + Ammonia + Hydrogen peroxide (R04300, EC 1.4.3.4, 1.4.3.-). Catalysed by monoamine oxidase: Y958_10275, Y958_15000, Y958_21550; tyramine oxidase subunit A: Y958_15275; tyramine oxidase subunit B: Y958_15265.
  3-Methoxytyramine <=> 3-Methoxy-4-hydroxyphenylacetaldehyde. 3-Methoxytyramine + H2O + Oxygen <=> 3-Methoxy-4-hydroxyphenylacetaldehyde + Hydrogen peroxide + Ammonia (R04890, EC 1.4.3.4). Catalysed by monoamine oxidase: Y958_10275, Y958_15000, Y958_21550.
  5-Oxoproline <=> L-Glutamate. ATP + 5-Oxoproline + 2 H2O <=> ADP + Orthophosphate + L-Glutamate (R00251, EC 3.5.2.9). Catalysed by 5-oxoprolinase (ATP-hydrolysing): Y958_28145.
  Propanoate <=> Propanoyl-CoA. ATP + Propanoate + CoA <=> ADP + Orthophosphate + Propanoyl-CoA (R00920, EC 6.2.1.13). Catalysed by acetate---CoA ligase (ADP-forming): Y958_28950.
  Propanoate <=> Propanoyl-CoA. ATP + Propanoate + CoA <=> AMP + Diphosphate + Propanoyl-CoA (R00925, EC 6.2.1.1, 6.2.1.17). Catalysed by acetyl-CoA synthetase: acs; propionyl-CoA synthetase: prpE (Y958_09745).
  Propanoate <=> Propanoyl phosphate. ATP + Propanoate <=> ADP + Propanoyl phosphate (R01353, EC 2.7.2.1). Catalysed by acetate kinase: Y958_15925.
  D-Galactosamine 6-phosphate <=> D-Tagatose 6-phosphate. D-Galactosamine 6-phosphate + H2O <=> D-Tagatose 6-phosphate + Ammonia (R08365, EC 3.5.99.-). Catalysed by D-galactosamine 6-phosphate deaminase/isomerase: Y958_23780.
  D-Tagatose 6-phosphate <=> D-Tagatose 1,6-bisphosphate. D-Tagatose 6-phosphate + ATP <=> D-Tagatose 1,6-bisphosphate + ADP (R03236, EC 2.7.1.11). Catalysed by ATP-dependent phosphofructokinase / diphosphate-dependent phosphofructokinase: Y958_09775.
  D-Tagatose 1,6-bisphosphate <=> D-Glyceraldehyde 3-phosphate. D-Tagatose 1,6-bisphosphate <=> Glycerone phosphate + D-Glyceraldehyde 3-phosphate (R01069, EC 4.1.2.40). Catalysed by D-tagatose-1,6-bisphosphate aldolase subunit GatZ/KbaZ: Y958_23775.
  myo-Inositol 4-phosphate <=> myo-Inositol. myo-Inositol 4-phosphate + H2O <=> myo-Inositol + Orthophosphate (R01186, EC 3.1.3.25). Catalysed by myo-inositol-1(or 4)-monophosphatase: Y958_09655.
  1D-myo-Inositol 3-phosphate <=> CDP-1L-myo-inositol. CTP + 1D-myo-Inositol 3-phosphate <=> Diphosphate + CDP-1L-myo-inositol (R09669, EC 2.7.7.74). Catalysed by 1L-myo-inositol 1-phosphate cytidylyltransferase: Y958_26660.
  Agmatine <=> N-Carbamoylputrescine. Agmatine + H2O <=> N-Carbamoylputrescine + Ammonia (R01416, EC 3.5.3.12). Catalysed by agmatine deiminase: Y958_08690.
  N-Carbamoylputrescine <=> Putrescine. N-Carbamoylputrescine + H2O <=> Putrescine + CO2 + Ammonia (R01152, EC 3.5.1.53). Catalysed by N-carbamoylputrescine amidase: aguB (Y958_04005).
  4-Aminobutyraldehyde <=> 4-Aminobutanoate. 4-Aminobutyraldehyde + NADP+ + H2O <=> 4-Aminobutanoate + NADPH + H+ (R01986, EC 1.2.1.3). Catalysed by aldehyde dehydrogenase (NAD+): Y958_14670, Y958_15025, Y958_23905, Y958_26435, Y958_27190.
  4-Aminobutyraldehyde <=> 4-Aminobutanoate. 4-Aminobutyraldehyde + NAD+ + H2O <=> 4-Aminobutanoate + NADH + H+ (R02549, EC 1.2.1.3). Catalysed by aldehyde dehydrogenase (NAD+): Y958_14670, Y958_15025, Y958_23905, Y958_26435, Y958_27190.
  5-Hydroxy-N-formylkynurenine <=> 5-Hydroxykynurenine. 5-Hydroxy-N-formylkynurenine + H2O <=> 5-Hydroxykynurenine + Formate (R04911, EC 3.5.1.9). Catalysed by arylformamidase: kynB.
  L-Noradrenaline <=> 3,4-Dihydroxymandelaldehyde. L-Noradrenaline + H2O + Oxygen <=> 3,4-Dihydroxymandelaldehyde + Ammonia + Hydrogen peroxide (R02532, EC 1.4.3.4). Catalysed by monoamine oxidase: Y958_10275, Y958_15000, Y958_21550.
  3,4-Dihydroxymandelaldehyde <=> L-Adrenaline. L-Adrenaline + H2O + Oxygen <=> 3,4-Dihydroxymandelaldehyde + Methylamine + Hydrogen peroxide (R02919, EC 1.4.3.4). Catalysed by monoamine oxidase: Y958_10275, Y958_15000, Y958_21550.
  L-Metanephrine <=> 3-Methoxy-4-hydroxyphenylglycolaldehyde. L-Metanephrine + H2O + Oxygen <=> 3-Methoxy-4-hydroxyphenylglycolaldehyde + Hydrogen peroxide + Methylamine (R04894, EC 1.4.3.4). Catalysed by monoamine oxidase: Y958_10275, Y958_15000, Y958_21550.
  3,4-Dihydroxymandelaldehyde <=> 3,4-Dihydroxyphenylethyleneglycol. 3,4-Dihydroxyphenylethyleneglycol + NAD+ <=> 3,4-Dihydroxymandelaldehyde + NADH + H+ (R04880, EC 1.1.1.1). Catalysed by S-(hydroxymethyl)glutathione dehydrogenase / alcohol dehydrogenase: Y958_19165; alcohol dehydrogenase, propanol-preferring: Y958_09605, Y958_15485, Y958_21645, Y958_30585.
  L-Normetanephrine <=> 3-Methoxy-4-hydroxyphenylglycolaldehyde. L-Normetanephrine + H2O + Oxygen <=> 3-Methoxy-4-hydroxyphenylglycolaldehyde + Ammonia + Hydrogen peroxide (R04893, EC 1.4.3.4). Catalysed by monoamine oxidase: Y958_10275, Y958_15000, Y958_21550.
  Creatinine <=> Creatine. Creatinine + H2O <=> Creatine (R01884, EC 3.5.2.10). Catalysed by creatinine amidohydrolase: Y958_24705.
  N-Methylhydantoin <=> N-Carbamoylsarcosine. ATP + N-Methylhydantoin + 2 H2O <=> ADP + Orthophosphate + N-Carbamoylsarcosine (R03187, EC 3.5.2.14). Catalysed by N-methylhydantoinase A: Y958_23940, Y958_30645; N-methylhydantoinase B: Y958_23945, Y958_30650.
  L-Glutamate 5-semialdehyde <=> L-Glutamate. L-Glutamate 5-semialdehyde + NAD+ + H2O <=> L-Glutamate + NADH + H+ (R00245, EC 1.2.1.88). Catalysed by RHH-type transcriptional regulator, proline utilization regulon repressor / proline dehydrogenase / delta 1-pyrroline-5-carboxylate dehydrogenase: Y958_04195.
  3'-Phosphoadenylyl sulfate <=> Adenylyl sulfate. 3'-Phosphoadenylyl sulfate + H2O <=> Adenylyl sulfate + Orthophosphate (R00508, EC 3.1.3.7). Catalysed by 3'(2'), 5'-bisphosphate nucleotidase: cysQ (Y958_17010).
  D-Galactose <=> D-Galactono-1,4-lactone. D-Galactose + NAD+ <=> D-Galactono-1,4-lactone + NADH + H+ (R01094, EC 1.1.1.48). Catalysed by D-galactose 1-dehydrogenase: Y958_16055; galactose dehydrogenase: Y958_28205.
  D-Galactose <=> D-Galactono-1,4-lactone. D-Galactose + NADP+ <=> D-Galactono-1,4-lactone + NADPH + H+ (R01097, EC 1.1.1.120, 1.1.1.48). Catalysed by D-galactose 1-dehydrogenase: Y958_16055; galactose dehydrogenase: Y958_28205.
  Arabinan <=> L-Arabinose. Arabinan + H2O <=> Arabinan + L-Arabinose (R01762, EC 3.2.1.55). Catalysed by alpha-L-arabinofuranosidase: Y958_16110, Y958_30400.
  Lactose <=> alpha-D-Glucose + D-Galactose. Lactose + H2O <=> alpha-D-Glucose + D-Galactose (R01678, EC 3.2.1.23). Catalysed by beta-galactosidase: Y958_06590, Y958_06795, Y958_11975, Y958_30150, Y958_30200.
  Raffinose <=> Sucrose. Raffinose + H2O <=> D-Galactose + Sucrose (R01103, EC 3.2.1.22). Catalysed by alpha-galactosidase: Y958_16115, Y958_20885, Y958_23760.
  Melibiose <=> D-Glucose. Melibiose + H2O <=> D-Galactose + D-Glucose (R01101, EC 3.2.1.22). Catalysed by alpha-galactosidase: Y958_16115, Y958_20885, Y958_23760.
  D-Gal alpha 1->6D-Gal alpha 1->6D-Glucose <=> D-Galactose. D-Gal alpha 1->6D-Gal alpha 1->6D-Glucose + H2O <=> D-Galactose + Melibiose (R05549, EC 3.2.1.22). Catalysed by alpha-galactosidase: Y958_16115, Y958_20885, Y958_23760.
  Raffinose <=> Stachyose. Stachyose + H2O <=> Raffinose + D-Galactose (R03634, EC 3.2.1.22). Catalysed by alpha-galactosidase: Y958_16115, Y958_20885, Y958_23760.
  sn-Glycerol 3-phosphate <=> Glycerone phosphate. sn-Glycerol 3-phosphate + NAD+ <=> Glycerone phosphate + NADH + H+ (R00842, EC 1.1.1.94). Catalysed by glycerol-3-phosphate dehydrogenase (NAD(P)+): Y958_02105.
  sn-Glycerol 3-phosphate <=> Glycerone phosphate. sn-Glycerol 3-phosphate + NADP+ <=> Glycerone phosphate + NADPH + H+ (R00844, EC 1.1.1.94). Catalysed by glycerol-3-phosphate dehydrogenase (NAD(P)+): Y958_02105.
  sn-Glycerol 3-phosphate <=> Glycerol. ATP + Glycerol <=> ADP + sn-Glycerol 3-phosphate (R00847, EC 2.7.1.30). Catalysed by glycerol kinase: glpK (Y958_01670).
  sn-Glycerol 3-phosphate <=> Glycerone phosphate. sn-Glycerol 3-phosphate + FAD <=> Glycerone phosphate + FADH2 (R00848, EC 1.1.5.3). Catalysed by glycerol-3-phosphate dehydrogenase subunit C: Y958_13465.
  sn-Glycerol 3-phosphate <=> 1-Acyl-sn-glycerol 3-phosphate. Acyl phosphate + sn-Glycerol 3-phosphate <=> 1-Acyl-sn-glycerol 3-phosphate + Orthophosphate (R12241, EC 2.3.1.275). Catalysed by acyl phosphate:glycerol-3-phosphate acyltransferase: plsY (Y958_18075).
  N-Acetyl-D-glucosamine 6-phosphate <=> D-Glucosamine 6-phosphate. N-Acetyl-D-glucosamine 6-phosphate + H2O <=> D-Glucosamine 6-phosphate + Acetate (R02059, EC 3.5.1.25). Catalysed by N-acetylglucosamine-6-phosphate deacetylase: nagA (Y958_02510), nagA (Y958_30050).
  N-Acetyl-D-glucosamine 6-phosphate <=> N-Acetylmuramic acid 6-phosphate. (R)-Lactate + N-Acetyl-D-glucosamine 6-phosphate <=> N-Acetylmuramic acid 6-phosphate + H2O (R08555, EC 4.2.1.126). Catalysed by N-acetylmuramic acid 6-phosphate etherase: Y958_27210.
  Phytic acid <=> Inositol 1,2,3,5,6-pentakisphosphate. Phytic acid + H2O <=> Inositol 1,2,3,5,6-pentakisphosphate + Orthophosphate (R03372, EC 3.1.3.26). Catalysed by 4-phytase / acid phosphatase: Y958_04115, Y958_13160, Y958_24860.
  Lactosylceramide <=> Globotriaosylceramide. H2O + Globotriaosylceramide <=> D-Galactose + Lactosylceramide (R05961, EC 3.2.1.22). Catalysed by alpha-galactosidase: Y958_16115, Y958_20885, Y958_23760.
  Globotriaosylceramide <=> Globoside. H2O + Globoside <=> N-Acetyl-D-galactosamine + Globotriaosylceramide (R05963, EC 3.2.1.52). Catalysed by hexosaminidase: Y958_02575, Y958_30015.
  GM3 <=> GM2. GM2 + H2O <=> GM3 + N-Acetyl-D-galactosamine (R06004, EC 3.2.1.52). Catalysed by hexosaminidase: Y958_02575, Y958_30015.
  5-Dehydro-4-deoxy-D-glucuronate <=> (4S)-4,6-Dihydroxy-2,5-dioxohexanoate (R04383, EC 5.3.1.17). Catalysed by 4-deoxy-L-threo-5-hexosulose-uronate ketol-isomerase: Y958_07630.
  Ethanolamine <=> Acetaldehyde. Ethanolamine <=> Acetaldehyde + Ammonia (R00749, EC 4.3.1.7). Catalysed by ethanolamine ammonia-lyase large subunit: Y958_25175; ethanolamine ammonia-lyase small subunit: Y958_25180.
  CDP-diacylglycerol <=> Phosphatidylglycerophosphate. CDP-diacylglycerol + sn-Glycerol 3-phosphate <=> CMP + Phosphatidylglycerophosphate (R01801, EC 2.7.8.5). Catalysed by CDP-diacylglycerol---glycerol-3-phosphate 3-phosphatidyltransferase: pgsA (Y958_02765).
  D-Glucose 6-phosphate <=> D-Glucose. ATP + D-Glucose <=> ADP + D-Glucose 6-phosphate (R00299, EC 2.7.1.2). Catalysed by glucokinase: Y958_09835.
  D-Glucose 6-phosphate <=> D-Fructose 6-phosphate (R00771, EC 5.3.1.9). Catalysed by glucose-6-phosphate isomerase: Y958_03350.
  D-Glucose 6-phosphate <=> 1D-myo-Inositol 3-phosphate (R07324, EC 5.5.1.4). Catalysed by myo-inositol-1-phosphate synthase: Y958_26655, Y958_26720.
  D-Ornithine <=> 5-Amino-2-oxopentanoic acid. D-Ornithine + 2-Oxo acid <=> 5-Amino-2-oxopentanoic acid + D-Amino acid (R02459, EC 2.6.1.21). Catalysed by D-alanine transaminase: Y958_07795.
  Lactosylceramide <=> Glucosylceramide. Lactosylceramide + H2O <=> Glucosylceramide + D-Galactose (R03355, EC 3.2.1.23). Catalysed by beta-galactosidase: Y958_06590, Y958_06795, Y958_11975, Y958_30150, Y958_30200.
  Lactosylceramide sulfate <=> Gangliotriaosylceramide-II3 sulfate. Gangliotriaosylceramide-II3 sulfate + H2O <=> Lactosylceramide sulfate + N-Acetyl-D-galactosamine (R12963, EC 3.2.1.52). Catalysed by hexosaminidase: Y958_02575, Y958_30015.
  Glutathione <=> Cys-Gly. Glutathione + H2O <=> Cys-Gly + L-Glutamate (R00494, EC 3.4.19.13). Catalysed by gamma-glutamyltranspeptidase / glutathione hydrolase: ggt (Y958_09675), ggt (Y958_09815).
  Cys-Gly <=> Glycine + L-Cysteine. Cys-Gly + H2O <=> L-Cysteine + Glycine (R00899, EC 3.4.11.1, 3.4.11.2). Catalysed by leucyl aminopeptidase: Y958_01760, Y958_18220; aminopeptidase N: Y958_03475.
  Glutathione <=> (5-L-Glutamyl)-L-amino acid. Glutathione + L-Amino acid <=> Cys-Gly + (5-L-Glutamyl)-L-amino acid (R01262, EC 2.3.2.2). Catalysed by gamma-glutamyltranspeptidase / glutathione hydrolase: ggt.
  Glutathione <=> R-S-Glutathione. RX + Glutathione <=> Halide + R-S-Glutathione (R03522, EC 2.5.1.18). Catalysed by glutathione S-transferase: Y958_00945, Y958_01290, Y958_01750, Y958_02995, Y958_05635, Y958_06815, Y958_12015, Y958_12525, Y958_13390, Y958_15795, Y958_16125, Y958_19850, Y958_20965.
  R-S-Glutathione <=> R-S-Cysteinylglycine. R-S-Glutathione + H2O <=> R-S-Cysteinylglycine + L-Glutamate (R03916, EC 2.3.2.2). Catalysed by gamma-glutamyltranspeptidase / glutathione hydrolase: ggt.
  R-S-Cysteinylglycine <=> S-Substituted L-cysteine. R-S-Cysteinylglycine + H2O <=> S-Substituted L-cysteine + Glycine (R04951, EC 3.4.11.1, 3.4.11.2). Catalysed by leucyl aminopeptidase: Y958_01760, Y958_18220; aminopeptidase N: Y958_03475.
  Glutathione disulfide <=> Glutathione. 2 Glutathione + NADP+ <=> Glutathione disulfide + NADPH + H+ (R00115, EC 1.8.1.7). Catalysed by glutathione reductase (NADPH): gor (Y958_18095).
  Glutathione <=> 5-Oxoproline + Cys-Gly. Glutathione <=> Cys-Gly + 5-Oxoproline (R11861, EC 4.3.2.7). Catalysed by glutathione-specific gamma-glutamylcyclotransferase: Y958_11300.
  Glutathione disulfide <=> Glutathione. Hydrogen peroxide + 2 Glutathione <=> Glutathione disulfide + 2 H2O (R00274, EC 1.11.1.9). Catalysed by glutathione peroxidase: Y958_00530, Y958_08390, Y958_09635, Y958_21400.
  Glutathione disulfide <=> Glutathione. 2 Glutathione + ROOH <=> Glutathione disulfide + H2O + ROH (R12578, EC 1.11.1.27). Catalysed by glutaredoxin/glutathione-dependent peroxiredoxin: Y958_10585.
  L-Fuculose 1-phosphate <=> Glycerone phosphate. L-Fuculose 1-phosphate <=> Glycerone phosphate + (S)-Lactaldehyde (R02262, EC 4.1.2.17). Catalysed by L-fuculose-phosphate aldolase: Y958_13575.
  L-Fucose <=> L-Fucono-1,5-lactone. L-Fucose + NAD+ <=> L-Fucono-1,5-lactone + NADH + H+ (R08926, EC 1.1.1.122). Catalysed by D-threo-aldose 1-dehydrogenase: Y958_25355, Y958_30845.
  L-Fucono-1,5-lactone <=> L-Fuconate. L-Fucono-1,5-lactone + H2O <=> L-Fuconate (R10689, EC 3.1.1.120). Catalysed by L-fucono-1,5-lactonase: Y958_25330.
  Nitroalkane <=> Nitrite. Ethylnitronate + Oxygen + Reduced FMN <=> Acetaldehyde + Nitrite + FMN + H2O (R00025, EC 1.13.12.16). Catalysed by nitronate monooxygenase: Y958_07550, Y958_12865, Y958_21480.
  Peptide <=> L-Proline. Peptide + H2O <=> L-Proline + Peptide (R00135, EC 3.4.11.5). Catalysed by proline iminopeptidase: pip (Y958_02305), Y958_09080, pip (Y958_11945).
  (R)-Malate <=> Pyruvate. (R)-Malate + NAD+ <=> Pyruvate + CO2 + NADH + H+ (R00215, EC 1.1.1.83). Catalysed by tartrate dehydrogenase/decarboxylase / D-malate dehydrogenase: Y958_26555.
  4-Hydroxy-2-oxoglutarate <=> Glyoxylate. 4-Hydroxy-2-oxoglutarate <=> Pyruvate + Glyoxylate (R00470, EC 4.1.3.42). Catalysed by 2-dehydro-3-deoxyphosphogluconate aldolase / (4S)-4-hydroxy-2-oxoglutarate aldolase: Y958_18495.
  L-Asparagine <=> L-Aspartate. L-Asparagine + H2O <=> L-Aspartate + Ammonia (R00485, EC 3.5.1.1). Catalysed by L-asparaginase / beta-aspartyl-peptidase: Y958_20980.
  Nitrile <=> Ammonia. Nitrile + 2 H2O <=> Carboxylate + Ammonia (R00540, EC 3.5.5.1). Catalysed by nitrilase: Y958_15290.
  L-Asparagine <=> L-Aspartate. ATP + L-Aspartate + L-Glutamine + H2O <=> AMP + Diphosphate + L-Asparagine + L-Glutamate (R00578, EC 6.3.5.4). Catalysed by asparagine synthase (glutamine-hydrolysing): asnB (Y958_27765).
  ITP <=> IMP. ITP + H2O <=> IMP + Diphosphate (R00720, EC 3.6.1.66). Catalysed by XTP/dITP diphosphohydrolase: rdgB; nucleoside triphosphate diphosphatase: Y958_07735.
  ITP <=> IDP. ATP + IDP <=> ADP + ITP (R00722, EC 2.7.4.6). Catalysed by nucleoside-diphosphate kinase: Y958_16810.
  Ethanol <=> Acetaldehyde. Ethanol + NADP+ <=> Acetaldehyde + NADPH + H+ (R00746, EC 1.1.1.2). Catalysed by alcohol dehydrogenase (NADP+): Y958_17700.
  Ethanol <=> Acetaldehyde. Ethanol + NAD+ <=> Acetaldehyde + NADH + H+ (R00754, EC 1.1.1.1). Catalysed by S-(hydroxymethyl)glutathione dehydrogenase / alcohol dehydrogenase: Y958_19165; alcohol dehydrogenase, propanol-preferring: Y958_09605, Y958_15485, Y958_21645, Y958_30585.
  D-Ribose <=> D-Ribose 5-phosphate. ATP + D-Ribose <=> ADP + D-Ribose 5-phosphate (R01051, EC 2.7.1.15). Catalysed by ribokinase: Y958_02710.
  O-Acetyl-L-homoserine <=> L-Homocysteine. O-Acetyl-L-homoserine + Hydrogen sulfide <=> L-Homocysteine + Acetate (R01287, EC 2.5.1.49). Catalysed by O-acetylhomoserine (thiol)-lyase: Y958_06345.
  Acyl-[acyl-carrier protein] <=> trans-2,3-Dehydroacyl-[acyl-carrier protein]. Acyl-[acyl-carrier protein] + NADP+ <=> trans-2,3-Dehydroacyl-[acyl-carrier protein] + NADPH + H+ (R01404, EC 1.3.1.10). Catalysed by enoyl-[acyl-carrier protein] reductase I: Y958_03630, Y958_15920.
  1,4-beta-D-Xylan <=> D-Xylose. D-Xylose + 1,4-beta-D-Xylan <=> 1,4-beta-D-Xylan + H2O (R01433, EC 3.2.1.37). Catalysed by xylan 1,4-beta-xylosidase: Y958_01555, Y958_30405.
  D-Xylose <=> D-Xylonolactone. D-Xylose + NAD+ <=> D-Xylonolactone + NADH + H+ (R01429, EC 1.1.1.175). Catalysed by D-xylose 1-dehydrogenase: Y958_17425.
  D-Xylonolactone <=> D-Xylonate. D-Xylonolactone + H2O <=> D-Xylonate (R02427, EC 3.1.1.110). Catalysed by xylono-1,5-lactonase: Y958_17430.
  D-Xylonate <=> 2-Dehydro-3-deoxy-D-xylonate. D-Xylonate <=> 2-Dehydro-3-deoxy-D-xylonate + H2O (R02429, EC 4.2.1.82). Catalysed by xylonate dehydratase: Y958_16060, Y958_17435.
  Cob(I)alamin <=> Cobamide coenzyme. ATP + Cob(I)alamin <=> Triphosphate + Cobamide coenzyme (R01492, EC 2.5.1.17). Catalysed by cob(I)alamin adenosyltransferase: Y958_02415; cob(I)alamin adenosyltransferase: cobO.
  Deoxycytidine <=> dCMP. dCMP + H2O <=> Deoxycytidine + Orthophosphate (R01664, EC 3.1.3.5, 3.1.3.89, 3.1.3.-). Catalysed by 5'/3'-nucleotidase: Y958_08875, Y958_17595; 5'-nucleotidase: Y958_17460; pyrimidine 5'-nucleotidase: Y958_22625.
  Pyridoxal <=> Pyridoxine. Pyridoxine + NADP+ <=> Pyridoxal + NADPH + H+ (R01708, EC 1.1.1.65). Catalysed by pyridoxine 4-dehydrogenase: Y958_00315.
  Pyridoxal <=> Pyridoxamine. Pyridoxamine + H2O + Oxygen <=> Pyridoxal + Ammonia + Hydrogen peroxide (R01710, EC 1.4.3.5). Catalysed by pyridoxamine 5'-phosphate oxidase: pdxH.
  Pyridoxal <=> Pyridoxine. Pyridoxine + Oxygen <=> Pyridoxal + Hydrogen peroxide (R01711, EC 1.4.3.5). Catalysed by pyridoxamine 5'-phosphate oxidase: pdxH.
  (R)-S-Lactoylglutathione <=> (R)-Lactate. (R)-S-Lactoylglutathione + H2O <=> Glutathione + (R)-Lactate (R01736, EC 3.1.2.6). Catalysed by hydroxyacylglutathione hydrolase: gloB (Y958_10165), Y958_13675.
  2-Keto-D-gluconic acid <=> D-Gluconic acid. D-Gluconic acid + FAD <=> 2-Keto-D-gluconic acid + FADH2 (R01741, EC 1.1.99.3). Catalysed by gluconate 2-dehydrogenase alpha chain: Y958_29560; gluconate 2-dehydrogenase gamma chain: Y958_29555.
  O-Acetyl-L-homoserine <=> L-Homoserine. Acetyl-CoA + L-Homoserine <=> CoA + O-Acetyl-L-homoserine (R01776, EC 2.3.1.31). Catalysed by homoserine O-acetyltransferase/O-succinyltransferase: Y958_11325, Y958_11950, Y958_20880.
  D-Glucosamine <=> D-Glucosamine 6-phosphate. ATP + D-Glucosamine <=> ADP + D-Glucosamine 6-phosphate (R01961, EC 2.7.1.8). Catalysed by glucosamine kinase: Y958_02520, Y958_27265, Y958_30040.
  O-Acetyl-L-homoserine <=> L-Homocysteine. O-Acetyl-L-homoserine + Thiosulfate + Thioredoxin + H+ <=> L-Homocysteine + Sulfite + Thioredoxin disulfide + Acetate (R02026). Catalysed by O-acetylhomoserine (thiol)-lyase: Y958_06345.
  Imidazole-4-acetaldehyde <=> Imidazole-4-acetate. Imidazole-4-acetaldehyde + NAD+ + H2O <=> Imidazole-4-acetate + NADH + H+ (R04065, EC 1.2.1.3). Catalysed by aldehyde dehydrogenase (NAD+): Y958_14670, Y958_15025, Y958_23905, Y958_26435, Y958_27190.
  N-Methylhistamine <=> Methylimidazole acetaldehyde. N-Methylhistamine + H2O + Oxygen <=> Methylimidazole acetaldehyde + Ammonia + Hydrogen peroxide (R04674, EC 1.4.3.4). Catalysed by monoamine oxidase: Y958_10275, Y958_15000, Y958_21550.
  Mannitol <=> D-Mannitol 1-phosphate. D-Mannitol 1-phosphate + H2O <=> Mannitol + Orthophosphate (R02167, EC 3.1.3.22). Catalysed by mannitol-1-/sugar-/sorbitol-6-phosphatase: Y958_17850.
